A KEGG organism pathway
Organism: Stenotrophomonas maltophilia K279a (Prokaryotes > Bacteria > other Gammaproteobacteria > Stenotrophomonas)
Derived from the reference map by orthology, which does not show that the pathway is active here.

Reaction sequence 1:
Step 1: beta-D-Glucose 6-phosphate => D-Glucono-1,5-lactone 6-phosphate. beta-D-Glucose 6-phosphate + NADP+ <=> D-Glucono-1,5-lactone 6-phosphate + NADPH + H+ (R02736, EC 1.1.1.363, 1.1.1.49). Catalysed by glucose-6-phosphate 1-dehydrogenase: zwf (Smlt1793). Alternatively: beta-D-Glucose 6-phosphate + NAD+ <=> D-Glucono-1,5-lactone 6-phosphate + NADH + H+ (R10907, EC 1.1.1.363). Catalysed by glucose-6-phosphate 1-dehydrogenase: zwf.
Step 2: D-Glucono-1,5-lactone 6-phosphate => 6-Phospho-D-gluconate. D-Glucono-1,5-lactone 6-phosphate + H2O <=> 6-Phospho-D-gluconate (R02035, EC 3.1.1.31). Catalysed by 6-phosphogluconolactonase: pgl (Smlt1791).
Step 3: 6-Phospho-D-gluconate => D-Ribulose 5-phosphate. 6-Phospho-D-gluconate + NADP+ <=> D-Ribulose 5-phosphate + CO2 + NADPH + H+ (R01528, EC 1.1.1.44). Catalysed by 6-phosphogluconate dehydrogenase: Smlt4042. Alternatively: 6-Phospho-D-gluconate + NAD+ <=> D-Ribulose 5-phosphate + CO2 + NADH + H+ (R10221, EC 1.1.1.343). Catalysed by 6-phosphogluconate dehydrogenase: Smlt4042.
Step 4: D-Ribulose 5-phosphate <=> D-Xylulose 5-phosphate (R01529, EC 5.1.3.1). Catalysed by ribulose-phosphate 3-epimerase: rpe (Smlt4316).
Step 5: From the product of step 3: D-Ribulose 5-phosphate <=> D-Ribose 5-phosphate. D-Ribose 5-phosphate <=> D-Ribulose 5-phosphate (R01056, EC 5.3.1.6). Catalysed by ribose 5-phosphate isomerase A: rpiA (Smlt3868).
Step 6: D-Ribose 5-phosphate + D-Xylulose 5-phosphate <=> Sedoheptulose 7-phosphate + D-Glyceraldehyde 3-phosphate. Sedoheptulose 7-phosphate + D-Glyceraldehyde 3-phosphate <=> D-Ribose 5-phosphate + D-Xylulose 5-phosphate (R01641, EC 2.2.1.1). Catalysed by transketolase: tktA (Smlt3813).
Step 7: Sedoheptulose 7-phosphate + D-Glyceraldehyde 3-phosphate <=> D-Erythrose 4-phosphate + D-Fructose 6-phosphate (R08575, EC 2.2.1.2). Catalysed by transaldolase: talB (Smlt0837).
Step 8: D-Erythrose 4-phosphate + D-Xylulose 5-phosphate <=> D-Fructose 6-phosphate + D-Glyceraldehyde 3-phosphate. D-Fructose 6-phosphate + D-Glyceraldehyde 3-phosphate <=> D-Erythrose 4-phosphate + D-Xylulose 5-phosphate (R01067, EC 2.2.1.1). Catalysed by transketolase: tktA.
Step 9: D-Fructose 6-phosphate <=> alpha-D-Glucose 6-phosphate. alpha-D-Glucose 6-phosphate <=> D-Fructose 6-phosphate (R13199, EC 5.3.1.9). Catalysed by glucose-6-phosphate isomerase: pgi (Smlt1783).
Step 10: alpha-D-Glucose 6-phosphate <=> beta-D-Glucose 6-phosphate (R02739, EC 5.3.1.9). Catalysed by glucose-6-phosphate isomerase: pgi.

Reaction sequence 2:
Step 1: alpha-D-Glucose => alpha-D-Glucose 6-phosphate. ATP + alpha-D-Glucose <=> ADP + alpha-D-Glucose 6-phosphate (R01786, EC 2.7.1.2). Catalysed by glucokinase: glk (Smlt1792), Smlt2172, Smlt4025.
Step 2: alpha-D-Glucose 6-phosphate <=> D-Fructose 6-phosphate. Reaction R13199 (pgi), as in step 9 of reaction sequence 1.
Step 3: D-Fructose 6-phosphate => D-Fructose 1,6-bisphosphate. ATP + D-Fructose 6-phosphate <=> ADP + D-Fructose 1,6-bisphosphate (R00756, EC 2.7.1.11). Catalysed by ATP-dependent phosphofructokinase / diphosphate-dependent phosphofructokinase: Smlt3887.
Step 4: D-Fructose 1,6-bisphosphate <=> Glycerone phosphate + D-Glyceraldehyde 3-phosphate (R01068, EC 4.1.2.13). Catalysed by fructose-bisphosphate aldolase, class I: alf1 (Smlt3797).
Step 5: Glycerone phosphate <=> D-Glyceraldehyde 3-phosphate. D-Glyceraldehyde 3-phosphate <=> Glycerone phosphate (R01015, EC 5.3.1.1). Catalysed by triosephosphate isomerase (TIM): tpiA (Smlt3407).
Step 6: D-Glyceraldehyde 3-phosphate <=> 3-Phospho-D-glyceroyl phosphate. D-Glyceraldehyde 3-phosphate + Orthophosphate + NAD+ <=> 3-Phospho-D-glyceroyl phosphate + NADH + H+ (R01061, EC 1.2.1.12). Catalysed by glyceraldehyde 3-phosphate dehydrogenase (phosphorylating): gap (Smlt3804).
Step 7: 3-Phospho-D-glyceroyl phosphate <=> 3-Phospho-D-glycerate. ATP + 3-Phospho-D-glycerate <=> ADP + 3-Phospho-D-glyceroyl phosphate (R01512, EC 2.7.2.3). Catalysed by phosphoglycerate kinase: pgk (Smlt3800).
Step 8: 3-Phospho-D-glycerate <=> 2-Phospho-D-glycerate. 2-Phospho-D-glycerate <=> 3-Phospho-D-glycerate (R01518, EC 5.4.2.11). Catalysed by 2,3-bisphosphoglycerate-dependent phosphoglycerate mutase: gpmA (Smlt1430).
Step 9: 2-Phospho-D-glycerate <=> Phosphoenolpyruvate. 2-Phospho-D-glycerate <=> Phosphoenolpyruvate + H2O (R00658, EC 4.2.1.11). Catalysed by enolase 1/2/3: eno (Smlt1715).
Step 10: Phosphoenolpyruvate => Pyruvate. ATP + Pyruvate <=> ADP + Phosphoenolpyruvate (R00200, EC 2.7.1.40). Catalysed by pyruvate kinase: pykA (Smlt3798).

Reaction sequence 3:
Step 1: Acetyl-CoA + Oxaloacetate <=> Citrate. Citrate + CoA <=> Acetyl-CoA + H2O + Oxaloacetate (R00351, EC 2.3.3.1, 2.3.3.5). Catalysed by citrate synthase: gltA (Smlt3835); 2-methylcitrate synthase: prpC (Smlt3609).
Step 2: Citrate => Isocitrate. Citrate <=> cis-Aconitate + H2O (R01325, EC 4.2.1.3). Catalysed by aconitate hydratase: acn (Smlt2241); aconitate hydratase 2 / 2-methylisocitrate dehydratase: acnB (Smlt2245). Then: Isocitrate <=> cis-Aconitate + H2O (R01900, EC 4.2.1.3). Catalysed by aconitate hydratase: acn; aconitate hydratase 2 / 2-methylisocitrate dehydratase: acnB. Alternatively: Citrate <=> Isocitrate (R01324, EC 4.2.1.3). Catalysed by aconitate hydratase: acn; aconitate hydratase 2 / 2-methylisocitrate dehydratase: acnB.
Step 3: Isocitrate => 2-Oxoglutarate. Isocitrate + NADP+ <=> Oxalosuccinate + NADPH + H+ (R01899, EC 1.1.1.42). Catalysed by isocitrate dehydrogenase: icd (Smlt4273). Then: Oxalosuccinate <=> 2-Oxoglutarate + CO2 (R00268, EC 1.1.1.42). Catalysed by isocitrate dehydrogenase: icd. Alternatively: Isocitrate + NADP+ <=> 2-Oxoglutarate + CO2 + NADPH + H+ (R00267, EC 1.1.1.42). Catalysed by isocitrate dehydrogenase: icd. Alternatively: Isocitrate + NAD+ <=> 2-Oxoglutarate + CO2 + NADH + H+ (R00709, EC 1.1.1.41). Catalysed by isocitrate dehydrogenase (NAD+): Smlt0982.
Step 4: 2-Oxoglutarate + Enzyme N6-(lipoyl)lysine => [Dihydrolipoyllysine-residue succinyltransferase] S-succinyldihydrolipoyllysine. 2-Oxoglutarate + Thiamin diphosphate <=> 3-Carboxy-1-hydroxypropyl-ThPP + CO2 (R00621, EC 1.2.4.2). Catalysed by 2-oxoglutarate dehydrogenase E1 component: sucA (Smlt3197). Then: 3-Carboxy-1-hydroxypropyl-ThPP + Enzyme N6-(lipoyl)lysine <=> [Dihydrolipoyllysine-residue succinyltransferase] S-succinyldihydrolipoyllysine + Thiamin diphosphate (R03316, EC 1.2.4.2). Catalysed by 2-oxoglutarate dehydrogenase E1 component: sucA. Alternatively: 2-Oxoglutarate + Enzyme N6-(lipoyl)lysine <=> [Dihydrolipoyllysine-residue succinyltransferase] S-succinyldihydrolipoyllysine + CO2 (R01700, EC 1.2.4.2). Catalysed by 2-oxoglutarate dehydrogenase E1 component: sucA.
Step 5: [Dihydrolipoyllysine-residue succinyltransferase] S-succinyldihydrolipoyllysine => Succinyl-CoA + Enzyme N6-(dihydrolipoyl)lysine. Succinyl-CoA + Enzyme N6-(dihydrolipoyl)lysine <=> CoA + [Dihydrolipoyllysine-residue succinyltransferase] S-succinyldihydrolipoyllysine (R02570, EC 2.3.1.61). Catalysed by 2-oxoglutarate dehydrogenase E2 component (dihydrolipoamide succinyltransferase): sucB (Smlt3198).
Step 6: Enzyme N6-(dihydrolipoyl)lysine => Enzyme N6-(lipoyl)lysine. Enzyme N6-(dihydrolipoyl)lysine + NAD+ <=> Enzyme N6-(lipoyl)lysine + NADH + H+ (R07618, EC 1.8.1.4). Catalysed by dihydrolipoyl dehydrogenase: odhL (Smlt3199), lpdA (Smlt4120).
Step 7: Succinyl-CoA <=> Succinate. ATP + Succinate + CoA <=> ADP + Orthophosphate + Succinyl-CoA (R00405, EC 6.2.1.5). Catalysed by succinyl-CoA synthetase alpha subunit: sucD (Smlt3752); succinyl-CoA synthetase beta subunit: sucC (Smlt3753). Alternatively: Succinyl-CoA + Acetate <=> Acetyl-CoA + Succinate (R10343, EC 2.8.3.18). Catalysed by succinyl-CoA:acetate CoA-transferase: Smlt0471.
Step 8: Succinate <=> Fumarate. Quinone + Succinate <=> Hydroquinone + Fumarate (R02164, EC 1.3.5.1). Catalysed by succinate dehydrogenase flavoprotein subunit: sdhA (Smlt1798); succinate dehydrogenase iron-sulfur subunit: sdhB (Smlt1799); succinate dehydrogenase cytochrome b subunit: sdhC (Smlt1796); succinate dehydrogenase membrane anchor subunit: sdhD (Smlt1797).
Step 9: Fumarate <=> (S)-Malate. (S)-Malate <=> Fumarate + H2O (R01082, EC 4.2.1.2). Catalysed by fumarate hydratase, class I: Smlt3222; fumarate hydratase, class II: fumC (Smlt3191).
Step 10: (S)-Malate => Oxaloacetate. (S)-Malate + NAD+ <=> Oxaloacetate + NADH + H+ (R00342, EC 1.1.1.37). Catalysed by malate dehydrogenase: mdh (Smlt0944). Alternatively: (S)-Malate + Quinone <=> Oxaloacetate + Hydroquinone (R00361, EC 1.1.5.4). Catalysed by malate dehydrogenase (quinone): mqo (Smlt1234).

Reaction sequence 4:
Step 1: Oxaloacetate + Propanoyl-CoA <=> 2-Methylcitrate. 2-Methylcitrate + CoA <=> Propanoyl-CoA + Oxaloacetate + H2O (R00931, EC 2.3.3.5). Catalysed by 2-methylcitrate synthase: prpC.
Step 2: 2-Methylcitrate => 2-Methyl-trans-aconitate. 2-Methylcitrate <=> 2-Methyl-trans-aconitate + H2O (R11263, EC 4.2.1.117). Catalysed by 2-methylcitrate dehydratase (2-methyl-trans-aconitate forming): acnA (Smlt3608).
Step 3: 2-Methyl-trans-aconitate <=> (Z)-But-2-ene-1,2,3-tricarboxylate (R11264, EC 5.3.3.-). Catalysed by 2-methylaconitate isomerase: Smlt3605.
  Alternative to steps 2-3: 2-Methylcitrate => (Z)-But-2-ene-1,2,3-tricarboxylate. 2-Methylcitrate <=> (Z)-But-2-ene-1,2,3-tricarboxylate + H2O (R04424, EC 4.2.1.79). Catalysed by 2-methylcitrate dehydratase: prpD (Smlt3604).
Step 4: (Z)-But-2-ene-1,2,3-tricarboxylate <=> (2S,3R)-3-Hydroxybutane-1,2,3-tricarboxylate. (2S,3R)-3-Hydroxybutane-1,2,3-tricarboxylate <=> (Z)-But-2-ene-1,2,3-tricarboxylate + H2O (R04425, EC 4.2.1.99). Catalysed by aconitate hydratase 2 / 2-methylisocitrate dehydratase: acnB; aconitate hydratase A / 2-methylisocitrate dehydratase: acn.
Step 5: (2S,3R)-3-Hydroxybutane-1,2,3-tricarboxylate <=> Succinate. (2S,3R)-3-Hydroxybutane-1,2,3-tricarboxylate <=> Pyruvate + Succinate (R00409, EC 4.1.3.30). Catalysed by isocitrate/methylisocitrate lyase: aceA (Smlt0232); methylisocitrate lyase: prpB (Smlt3610).
Step 6: Succinate <=> Fumarate. Reaction R02164 (sdhA, sdhB, sdhC, sdhD), as in step 8 of reaction sequence 3.
Step 7: Fumarate <=> (S)-Malate. Reaction R01082 (Smlt3222, fumC), as in step 9 of reaction sequence 3.
Step 8: (S)-Malate => Oxaloacetate. Reaction R00342 (mdh), as in step 10 of reaction sequence 3. Alternatively: Reaction R00361 (mqo), as in step 10 of reaction sequence 3.

Reaction sequence 5:
Step 1: Acetyl-CoA + Oxaloacetate <=> Citrate. Reaction R00351 (gltA, prpC), as in step 1 of reaction sequence 3.
Step 2: Citrate => cis-Aconitate. Reaction R01325 (acn, acnB), as in step 2 of reaction sequence 3.
Step 3: cis-Aconitate => Isocitrate. Reaction R01900 (acn, acnB), as in step 2 of reaction sequence 3.
Step 4: Isocitrate => Glyoxylate. Isocitrate <=> Succinate + Glyoxylate (R00479, EC 4.1.3.1). Catalysed by isocitrate/methylisocitrate lyase: aceA.
Step 5: Acetyl-CoA + Glyoxylate <=> (S)-Malate. (S)-Malate + CoA <=> Acetyl-CoA + H2O + Glyoxylate (R00472, EC 2.3.3.9). Catalysed by malate synthase: mls (Smlt0231).
Step 6: (S)-Malate <=> Oxaloacetate. Reaction R00342 (mdh), as in step 10 of reaction sequence 3.

Reaction sequence 6:
Step 1: beta-D-Glucose 6-phosphate => D-Glucono-1,5-lactone 6-phosphate. Reaction R02736 (zwf), as in step 1 of reaction sequence 1.
Step 2: D-Glucono-1,5-lactone 6-phosphate => 6-Phospho-D-gluconate. Reaction R02035 (pgl), as in step 2 of reaction sequence 1.
Step 3: 6-Phospho-D-gluconate => 2-Dehydro-3-deoxy-6-phospho-D-gluconate. 6-Phospho-D-gluconate <=> 2-Dehydro-3-deoxy-6-phospho-D-gluconate + H2O (R02036, EC 4.2.1.12). Catalysed by phosphogluconate dehydratase: edd (Smlt1790).
Step 4: 2-Dehydro-3-deoxy-6-phospho-D-gluconate <=> D-Glyceraldehyde 3-phosphate + Pyruvate (R05605, EC 4.1.2.14). Catalysed by 2-dehydro-3-deoxyphosphogluconate aldolase / (4S)-4-hydroxy-2-oxoglutarate aldolase: Smlt0073, kgdA (Smlt1789).

Reaction sequence 7:
Step 1: Glycine + Lipoylprotein <=> [Protein]-S8-aminomethyldihydrolipoyllysine + CO2 (R03425, EC 1.4.4.2). Catalysed by glycine cleavage system P protein (glycine dehydrogenase): gcvP (Smlt3579).
Step 2: [Protein]-S8-aminomethyldihydrolipoyllysine + Tetrahydrofolate <=> Dihydrolipoylprotein + 5,10-Methylenetetrahydrofolate + Ammonia (R04125, EC 2.1.2.10). Catalysed by glycine cleavage system T protein (aminomethyltransferase): gcvT (Smlt3658).
Step 3: Dihydrolipoylprotein => Lipoylprotein. Dihydrolipoylprotein + NAD+ <=> Lipoylprotein + NADH + H+ (R03815, EC 1.8.1.4). Catalysed by dihydrolipoyl dehydrogenase: odhL, lpdA.
Step 4: From the substrate of step 2: Glycine + Tetrahydrofolate => Ammonia + 5,10-Methylenetetrahydrofolate. Glycine + Tetrahydrofolate + NAD+ <=> 5,10-Methylenetetrahydrofolate + Ammonia + CO2 + NADH + H+ (R01221, EC 1.4.1.27). Catalysed by glycine cleavage system P protein (glycine dehydrogenase): gcvP; dihydrolipoyl dehydrogenase: odhL, lpdA; glycine cleavage system T protein (aminomethyltransferase): gcvT; glycine cleavage system H protein: gcvH (Smlt3657).

Reaction sequence 8 (genes listed for only part of it):
Step 1: CO2 + D-Ribulose 1,5-bisphosphate => 3-Phospho-D-glycerate. Reaction R00024. No gene is listed for this step.
Step 2: 3-Phospho-D-glycerate <=> 3-Phospho-D-glyceroyl phosphate. Reaction R01512 (pgk), as in step 7 of reaction sequence 2.
Step 3: 3-Phospho-D-glyceroyl phosphate <=> D-Glyceraldehyde 3-phosphate. Reaction R01061 (gap), as in step 6 of reaction sequence 2.
Step 4: D-Glyceraldehyde 3-phosphate <=> Glycerone phosphate. Reaction R01015 (tpiA), as in step 5 of reaction sequence 2.
Step 5: D-Glyceraldehyde 3-phosphate + Glycerone phosphate <=> D-Fructose 1,6-bisphosphate. Reaction R01068 (alf1), as in step 4 of reaction sequence 2.
Step 6: D-Fructose 1,6-bisphosphate => D-Fructose 6-phosphate. D-Fructose 1,6-bisphosphate + H2O <=> D-Fructose 6-phosphate + Orthophosphate (R00762, EC 3.1.3.11). Catalysed by fructose-1,6-bisphosphatase I: Smlt0047.
Step 7: D-Fructose 6-phosphate + D-Glyceraldehyde 3-phosphate <=> D-Erythrose 4-phosphate + D-Xylulose 5-phosphate. Reaction R01067 (tktA), as in step 8 of reaction sequence 1.
Step 8: D-Erythrose 4-phosphate + Glycerone phosphate => Sedoheptulose 1,7-bisphosphate. Sedoheptulose 1,7-bisphosphate <=> Glycerone phosphate + D-Erythrose 4-phosphate (R01829, EC 4.1.2.13). Catalysed by fructose-bisphosphate aldolase, class I: alf1.
Step 9: From the product of step 7: D-Erythrose 4-phosphate + D-Fructose 6-phosphate <=> Sedoheptulose 7-phosphate + D-Glyceraldehyde 3-phosphate. Reaction R08575 (talB), as in step 7 of reaction sequence 1.
Step 10: From the product of step 8: Sedoheptulose 1,7-bisphosphate => Sedoheptulose 7-phosphate. Reaction R01845. No gene is listed for this step.
Step 11: Sedoheptulose 7-phosphate + D-Glyceraldehyde 3-phosphate <=> D-Ribose 5-phosphate + D-Xylulose 5-phosphate. Reaction R01641 (tktA), as in step 6 of reaction sequence 1.
Step 12: D-Ribose 5-phosphate <=> D-Ribulose 5-phosphate. Reaction R01056 (rpiA), as in step 5 of reaction sequence 1.
Step 13: From the product of step 11: D-Xylulose 5-phosphate <=> D-Ribulose 5-phosphate. Reaction R01529 (rpe), as in step 4 of reaction sequence 1.
Step 14: D-Ribulose 5-phosphate => D-Ribulose 1,5-bisphosphate. Reaction R01523. No gene is listed for this step.

Reaction sequence 9 (genes listed for only part of it):
Step 1: 3-Phospho-D-glycerate => 3-Phosphonooxypyruvate. 3-Phospho-D-glycerate + NAD+ <=> 3-Phosphonooxypyruvate + NADH + H+ (R01513, EC 1.1.1.95). Catalysed by D-3-phosphoglycerate dehydrogenase / 2-oxoglutarate reductase: serA (Smlt2195).
Step 2: 3-Phosphonooxypyruvate => O-Phospho-L-serine. O-Phospho-L-serine + 2-Oxoglutarate <=> 3-Phosphonooxypyruvate + L-Glutamate (R04173, EC 2.6.1.52). Catalysed by phosphoserine aminotransferase: serC (Smlt3098).
Step 3: O-Phospho-L-serine => L-Serine. Reaction R00582. No gene is listed for this step.

Reaction sequence 10 (genes listed for only part of it):
Step 1: Phosphoenolpyruvate => Oxaloacetate. Orthophosphate + Oxaloacetate <=> H2O + Phosphoenolpyruvate + CO2 (R00345, EC 4.1.1.31). Catalysed by phosphoenolpyruvate carboxylase: ppc (Smlt0778).
Step 2: Oxaloacetate <=> (S)-Malate. Reaction R00343. No gene is listed for this step.
Step 3: (S)-Malate <=> Pyruvate + CO2. (S)-Malate + NADP+ <=> Pyruvate + CO2 + NADPH + H+ (R00216, EC 1.1.1.40). Catalysed by malate dehydrogenase (oxaloacetate-decarboxylating)(NADP+): maeB (Smlt3940).
Step 4: Pyruvate => Phosphoenolpyruvate. Reaction R00206. No gene is listed for this step.

Further reactions:
  Acetyl-CoA => Malonyl-CoA. ATP + Acetyl-CoA + HCO3- <=> ADP + Orthophosphate + Malonyl-CoA (R00742, EC 6.4.1.2). Catalysed by acetyl-CoA carboxylase, biotin carboxylase subunit: accC (Smlt4241); acetyl-CoA carboxylase carboxyl transferase subunit alpha: accA (Smlt1490); acetyl-CoA carboxylase carboxyl transferase subunit beta: accD (Smlt3415); acetyl-CoA carboxylase biotin carboxyl carrier protein: accB (Smlt4240).
  3-Hydroxypropionyl-CoA => Propenoyl-CoA. 3-Hydroxypropionyl-CoA <=> Propenoyl-CoA + H2O (R03045, EC 4.2.1.17). Catalysed by 3-hydroxyacyl-CoA dehydrogenase / enoyl-CoA hydratase / 3-hydroxybutyryl-CoA epimerase: Smlt3556.
  Crotonoyl-CoA <=> (S)-3-Hydroxybutanoyl-CoA. (S)-3-Hydroxybutanoyl-CoA <=> Crotonoyl-CoA + H2O (R03026, EC 4.2.1.150, 4.2.1.17). Catalysed by short-chain-enoyl-CoA hydratase: crt2 (Smlt1558); 3-hydroxyacyl-CoA dehydrogenase / enoyl-CoA hydratase / 3-hydroxybutyryl-CoA epimerase: Smlt3556.
  (S)-3-Hydroxybutanoyl-CoA <=> Acetoacetyl-CoA. (S)-3-Hydroxybutanoyl-CoA + NAD+ <=> Acetoacetyl-CoA + NADH + H+ (R01975, EC 1.1.1.35). Catalysed by 3-hydroxyacyl-CoA dehydrogenase / enoyl-CoA hydratase / 3-hydroxybutyryl-CoA epimerase: Smlt3556; 3-hydroxyacyl-CoA dehydrogenase: Smlt2052.
  Acetoacetyl-CoA <=> Acetyl-CoA. 2 Acetyl-CoA <=> CoA + Acetoacetyl-CoA (R00238, EC 2.3.1.9). Catalysed by acetyl-CoA C-acetyltransferase: fadI (Smlt0164), Smlt3525.
  Pyruvate => Phosphoenolpyruvate. ATP + Pyruvate + H2O <=> AMP + Phosphoenolpyruvate + Orthophosphate (R00199, EC 2.7.9.2). Catalysed by pyruvate, water dikinase: pps (Smlt2975).
  Acetoacetyl-CoA <=> (R)-3-Hydroxybutanoyl-CoA. (R)-3-Hydroxybutanoyl-CoA + NADP+ <=> Acetoacetyl-CoA + NADPH + H+ (R01977, EC 1.1.1.36). Catalysed by acetoacetyl-CoA reductase: phbB (Smlt3325), phbB (Smlt3952).
  Hydrogen peroxide => Oxygen. 2 Hydrogen peroxide <=> Oxygen + 2 H2O (R00009, EC 1.11.1.6). Catalysed by catalase: katA (Smlt0372), katA (Smlt1385), katE (Smlt3583).
  Glycine => L-Serine. 5,10-Methylenetetrahydrofolate + Glycine + H2O <=> Tetrahydrofolate + L-Serine (R00945, EC 2.1.2.1). Catalysed by glycine hydroxymethyltransferase: glyA (Smlt0718).
  D-Glycerate => 3-Phospho-D-glycerate. ATP + D-Glycerate <=> ADP + 3-Phospho-D-glycerate (R01514, EC 2.7.1.31). Catalysed by D-glycerate 3-kinase: Smlt3617.
  Acetate => Acetyl-CoA. ATP + Acetate + CoA <=> AMP + Diphosphate + Acetyl-CoA (R00235, EC 6.2.1.1). Catalysed by acetyl-CoA synthetase: acsA (Smlt4623).
  10-Formyltetrahydrofolate => 5,10-Methenyltetrahydrofolate. 5,10-Methenyltetrahydrofolate + H2O <=> 10-Formyltetrahydrofolate + H+ (R01655, EC 3.5.4.9). Catalysed by methylenetetrahydrofolate dehydrogenase (NADP+) / methenyltetrahydrofolate cyclohydrolase: folD (Smlt2069).
  5,10-Methenyltetrahydrofolate => 5,10-Methylenetetrahydrofolate. 5,10-Methylenetetrahydrofolate + NADP+ <=> 5,10-Methenyltetrahydrofolate + NADPH (R01220, EC 1.5.1.5). Catalysed by methylenetetrahydrofolate dehydrogenase (NADP+) / methenyltetrahydrofolate cyclohydrolase: folD.
  5,10-Methylenetetrahydrofolate => 5-Methyltetrahydrofolate. 5-Methyltetrahydrofolate + NAD+ <=> 5,10-Methylenetetrahydrofolate + NADH + H+ (R07168, EC 1.5.1.54). Catalysed by methylenetetrahydrofolate reductase (NADH): metF (Smlt0767), Smlt2582.
  3-Oxopropanoate => Acetyl-CoA. 3-Oxopropanoate + CoA + NAD+ <=> Acetyl-CoA + CO2 + NADH + H+ (R00705, EC 1.2.1.18, 1.2.1.27). Catalysed by malonate-semialdehyde dehydrogenase (acetylating) / methylmalonate-semialdehyde dehydrogenase: Smlt0264.
  3-Oxopropanoate => Acetyl-CoA. 3-Oxopropanoate + CoA + NADP+ <=> Acetyl-CoA + CO2 + NADPH + H+ (R00706, EC 1.2.1.18). Catalysed by malonate-semialdehyde dehydrogenase (acetylating) / methylmalonate-semialdehyde dehydrogenase: Smlt0264.
  2-Dehydro-3-deoxy-D-gluconate => 2-Dehydro-3-deoxy-6-phospho-D-gluconate. ATP + 2-Dehydro-3-deoxy-D-gluconate <=> ADP + 2-Dehydro-3-deoxy-6-phospho-D-gluconate (R01541, EC 2.7.1.45). Catalysed by 2-dehydro-3-deoxygluconokinase: Smlt2606.
  O-Acetyl-L-serine + Hydrogen sulfide => L-Cysteine. O-Acetyl-L-serine + Hydrogen sulfide <=> L-Cysteine + Acetate (R00897, EC 2.5.1.47). Catalysed by cysteine synthase: cysK1 (Smlt3794), Smlt4095.
  D-Ribose 5-phosphate <=> 5-Phospho-alpha-D-ribose 1-diphosphate. ATP + D-Ribose 5-phosphate <=> AMP + 5-Phospho-alpha-D-ribose 1-diphosphate (R01049, EC 2.7.6.1). Catalysed by ribose-phosphate pyrophosphokinase: prs (Smlt0875).
  Pyruvate => Acetyl-CoA. Pyruvate + CoA + NAD+ <=> Acetyl-CoA + CO2 + NADH + H+ (R00209, EC 1.2.1.104). Catalysed by pyruvate dehydrogenase E1 component: Smlt0490, aceE (Smlt1748); dihydrolipoyl dehydrogenase: odhL, lpdA; pyruvate dehydrogenase E2 component (dihydrolipoyllysine-residue acetyltransferase): pdhB (Smlt4121).
  Crotonoyl-CoA => Butanoyl-CoA. Butanoyl-CoA + NAD+ <=> Crotonoyl-CoA + NADH + H+ (R01171, EC 1.3.1.44). Catalysed by enoyl-[acyl-carrier protein] reductase / trans-2-enoyl-CoA reductase (NAD+): Smlt2015.
  2-Oxoglutarate => Succinyl-CoA. 2-Oxoglutarate + CoA + NAD+ <=> Succinyl-CoA + CO2 + NADH + H+ (R08549, EC 1.2.1.105). Catalysed by 2-oxoglutarate dehydrogenase E1 component: sucA; dihydrolipoyl dehydrogenase: odhL, lpdA; 2-oxoglutarate dehydrogenase E2 component (dihydrolipoamide succinyltransferase): sucB.
  alpha-D-Glucose 6-phosphate <=> beta-D-Fructose 6-phosphate (R02740, EC 5.3.1.9). Catalysed by glucose-6-phosphate isomerase: pgi.
  L-Serine => Ammonia + Pyruvate. L-Serine <=> Pyruvate + Ammonia (R00220, EC 4.3.1.17, 4.3.1.19). Catalysed by L-serine dehydratase: sdaA (Smlt3631); threonine dehydratase: tdcB (Smlt3916), Smlt4470.
  Formate => CO2. Formate + NAD+ <=> H+ + CO2 + NADH (R00519, EC 1.17.1.9). Catalysed by formate dehydrogenase major subunit: fdnG (Smlt3843); formate dehydrogenase iron-sulfur subunit: fdnH (Smlt3845); formate dehydrogenase subunit gamma: fdnI (Smlt3846).
  Formaldehyde => Formate. S-Formylglutathione + H2O <=> Formate + Glutathione (R00527, EC 3.1.2.12). Catalysed by S-formylglutathione hydrolase: Smlt3976.
  Formaldehyde => Formate. S-(Hydroxymethyl)glutathione + NAD+ <=> S-Formylglutathione + NADH + H+ (R06983, EC 1.1.1.284). Catalysed by S-(hydroxymethyl)glutathione dehydrogenase / alcohol dehydrogenase: adhC (Smlt3978).

The pathway described above: Carbon metabolism - Stenotrophomonas maltophilia K279a
KEGG pathway sml01200
Class: Pathway map

Carbon metabolism is the most basic aspect of life. This map presents an overall view of central carbon metabolism, where the number of carbons is shown for each compound denoted by a circle, excluding a cofactor (CoA, CoM, THF, or THMPT) that is replaced by an asterisk. The map contains carbon utilization pathways of glycolysis (map00010), pentose phosphate pathway (map00030), and citrate cycle (map00020), and six known carbon fixation pathways (map00710 and map00720) as well as some pathways of methane metabolism (map00680). The six carbon fixation pathways are: (1) reductive pentose phosphate cycle (Calvin cycle) in plants and cyanobacteria that perform oxygenic photosynthesis, (2) reductive citrate cycle in photosynthetic green sulfur bacteria and some chemolithoautotrophs, (3) 3-hydroxypropionate bi-cycle in photosynthetic green nonsulfur bacteria, two variants of 4-hydroxybutyrate pathways in Crenarchaeota called (4) hydroxypropionate-hydroxybutyrate cycle and (5) dicarboxylate-hydroxybutyrate cycle, and (6) reductive acetyl-CoA pathway in methanogenic bacteria.

Modules complete in this genome:
  Citrate cycle, first carbon oxidation, oxaloacetate => 2-oxoglutarate (M00010)
  Citrate cycle, second carbon oxidation, 2-oxoglutarate => oxaloacetate (M00011)
  Glyoxylate cycle (M00012)
  Glycolysis, core module involving three-carbon compounds (M00002)
  Pentose phosphate pathway (Pentose phosphate cycle) (M00004)
  PRPP biosynthesis, ribose-5P => PRPP (M00005)
  Pentose phosphate pathway, oxidative phase, glucose-6P => ribulose-5P (M00006)
  Glycolysis (Embden-Meyerhof pathway), glucose => pyruvate (M00001)
  Pentose phosphate pathway, non-oxidative phase, fructose-6P => ribose-5P (M00007)
  Entner-Doudoroff pathway, glucose-6P => glyceraldehyde-3P + pyruvate (M00008)
  Citrate cycle (TCA cycle, Krebs cycle) (M00009)
  Glycine cleavage system (M00621)
  CAM (Crassulacean acid metabolism), dark (M00168)
  Pyruvate oxidation, pyruvate => acetyl-CoA (M00307)
  Methylcitrate cycle (M00982)
